One subsystem of The Consensus Genome-Scale Metabolic Model of Yeast (hongzhonglu/digital_cell_course), a genome-scale metabolic model of Saccharomyces cerevisiae S288C: 12 reactions and 3 genes.

reaction | equation | compartment | EC | gene rule | PMID
Methionine aminopeptidase 2 (MAP 2) (MetAP 2) (EC 3.4.11.18) (Peptidase M) | H2O + Met-Ala <-> L-methionine + L-alanine | vacuole | 3.4.11.18 | MAP2 [YBL091C] or MAP1 [YLR244C] | -
Vacuolar aminopeptidase 1 (EC 3.4.11.22) (Aminopeptidase yscI) (Leucine aminopeptidase IV) (LAPIV) (Lysosomal aminopeptidase III) (Polypeptidase) (Vacuolar aminopeptidase I) | H2O + Ala-Gly <-> L-alanine + L-glycine | vacuole | 3.4.11.22 | APE1 [YKL103C] | -
Vacuolar aminopeptidase 1 (EC 3.4.11.22) (Aminopeptidase yscI) (Leucine aminopeptidase IV) (LAPIV) (Lysosomal aminopeptidase III) (Polypeptidase) (Vacuolar aminopeptidase I) | H2O + Ala-Leu <-> L-leucine + L-alanine | vacuole | 3.4.11.22 | APE1 [YKL103C] | -
dipeptidase | H2O + Gly-Met -> L-methionine + L-glycine | vacuole | 3.4.13.18 | - | -
dipeptidase | H2O + Ala-Asp -> L-aspartate + L-alanine | vacuole | 3.4.13.18 | - | -
L-alanyl-gamma-L-glutamate peptidase | H2O + Ala-Glu -> L-glutamate + L-alanine | vacuole | 3.4.13.18 | - | -
cytosol nonspecific dipeptidase | H2O + Ala-Gln -> L-glutamine + L-alanine | vacuole | 3.4.13.18 | - | -
Cytosol non-specific dipeptidase | H2O + Ala-His -> L-histidine + L-alanine | vacuole | 3.4.13.18 | - | -
Cytosol non-specific dipeptidase | H2O + Ala-Thr -> L-alanine + L-threonine | vacuole | 3.4.13.18 | - | -
Cytosol non-specific dipeptidase | H2O + Gly-Asn -> L-asparagine + L-glycine | vacuole | 3.4.13.18 | - | -
Cytosol non-specific dipeptidase | H2O + Gly-Gln -> L-glutamine + L-glycine | vacuole | 3.4.13.18 | - | -
cytosol nonspecific dipeptidase | H2O + Gly-Glu -> L-glutamate + L-glycine | vacuole | 3.4.13.18 | - | -

Genes: MAP2, MAP1, APE1

Subsystem: Dipeptidases